One subsystem of GCF_051064475.1 (pascalaldo/bigg_models_data), a genome-scale metabolic model of an organism or community that the file does not name: 3 reactions and 2 genes.
The model file names no subsystems; reactions are grouped by the subsystem or pathway that their identifiers have in BiGG, VMH, KEGG or MetaCyc, so a group may be only a fragment of its pathway.

reaction | equation | compartment | EC | gene rule | PMID
L-aspartate oxidase | L-Aspartate + NAD+ => 2 H+ + Iminoaspartate + NADH | cytosol | 1.4.1.21 | CLOINNGCF_051064475_01625 | -
L-aspartate oxidase | L-Aspartate + NADP+ => 2 H+ + Iminoaspartate + NADPH | cytosol | 1.4.1.21 | CLOINNGCF_051064475_01625 | -
NAPRTase (rev) | H+ + Nicotinate + 5-Phospho-alpha-D-ribose 1-diphosphate <=> Nicotinate D-ribonucleotide + Diphosphate | cytosol | 2.4.2.11 | CLOINNGCF_051064475_04000 | -

Genes: CLOINNGCF_051064475_01625, CLOINNGCF_051064475_04000

Subsystem: Nicotinate and nicotinamide metabolism